Primary bile acid biosynthesis in Clostridioides difficile R20291
Subsystem of Clostridium difficile R20291 (csbl/Jenior_CdifficileGENRE_2021), a genome-scale metabolic model of Clostridioides difficile R20291. It holds 6 reactions and 25 genes.
The model file names no subsystems; reactions are grouped by the subsystem or pathway that their identifiers have in BiGG, VMH, KEGG or MetaCyc, so a group may be only a fragment of its pathway.

1. chenodeoxycholoyltaurine amidohydrolase (rxn02796_c), EC 3.5.1.24, 3.5.1.74
   H2O + Taurochenodeoxycholate <=> Taurine + Chenodiol  (cytosol)
   Genes: 645463.3.peg.1562 or 645463.3.peg.955 or 645463.3.peg.956 or 645463.3.peg.957 or 645463.3.peg.969 or 645463.3.peg.118 or 645463.3.peg.1223 or 645463.3.peg.1947 or 645463.3.peg.2238 or 645463.3.peg.2242 or 645463.3.peg.2446 or 645463.3.peg.2784 or 645463.3.peg.2808 or 645463.3.peg.2831 or 645463.3.peg.2833 or 645463.3.peg.2835 or 645463.3.peg.2837 or 645463.3.peg.2840 or 645463.3.peg.2841 or 645463.3.peg.2842 or 645463.3.peg.2845 or 645463.3.peg.1562 or 645463.3.peg.3237 or 645463.3.peg.773 or 645463.3.peg.3485

2. Taurocholate amidohydrolase (rxn02015_c), EC 3.5.1.24
   H2O + Taurocholate <=> Taurine + Cholate  (cytosol)
   Genes: 645463.3.peg.1562 or 645463.3.peg.955 or 645463.3.peg.956 or 645463.3.peg.957 or 645463.3.peg.969 or 645463.3.peg.118 or 645463.3.peg.1223 or 645463.3.peg.1947 or 645463.3.peg.2238 or 645463.3.peg.2242 or 645463.3.peg.2446 or 645463.3.peg.2784 or 645463.3.peg.2808 or 645463.3.peg.2831 or 645463.3.peg.2833 or 645463.3.peg.2835 or 645463.3.peg.2837 or 645463.3.peg.2840 or 645463.3.peg.2841 or 645463.3.peg.2842 or 645463.3.peg.2845 or 645463.3.peg.1562 or 645463.3.peg.3237 or 645463.3.peg.773 or 645463.3.peg.3485

3. Glycocholate amidohydrolase (rxn04068_c), EC 3.5.1.24
   H2O + Glycocholate <=> Glycine + Cholate  (cytosol)
   Genes: 645463.3.peg.1562 or 645463.3.peg.955 or 645463.3.peg.956 or 645463.3.peg.957 or 645463.3.peg.969 or 645463.3.peg.118 or 645463.3.peg.1223 or 645463.3.peg.1947 or 645463.3.peg.2238 or 645463.3.peg.2242 or 645463.3.peg.2446 or 645463.3.peg.2784 or 645463.3.peg.2808 or 645463.3.peg.2831 or 645463.3.peg.2833 or 645463.3.peg.2835 or 645463.3.peg.2837 or 645463.3.peg.2840 or 645463.3.peg.2841 or 645463.3.peg.2842 or 645463.3.peg.2845 or 645463.3.peg.1562 or 645463.3.peg.3237 or 645463.3.peg.773 or 645463.3.peg.3485

4. Glycochenodeoxycholate amidohydrolase (rxn02795_c), EC 3.5.1.24
   H2O + Glycochenodeoxycholate <=> Glycine + Chenodiol  (cytosol)
   Genes: 645463.3.peg.1562 or 645463.3.peg.955 or 645463.3.peg.956 or 645463.3.peg.957 or 645463.3.peg.969 or 645463.3.peg.118 or 645463.3.peg.1223 or 645463.3.peg.1947 or 645463.3.peg.2238 or 645463.3.peg.2242 or 645463.3.peg.2446 or 645463.3.peg.2784 or 645463.3.peg.2808 or 645463.3.peg.2831 or 645463.3.peg.2833 or 645463.3.peg.2835 or 645463.3.peg.2837 or 645463.3.peg.2840 or 645463.3.peg.2841 or 645463.3.peg.2842 or 645463.3.peg.2845 or 645463.3.peg.1562 or 645463.3.peg.3237 or 645463.3.peg.773 or 645463.3.peg.3485

5. 3alpha,7alpha,12alpha-trihydroxy-5beta-cholanoyl-CoA:propanoyl-CoA C-acyltransferase (rxn02639_c), EC 2.3.1.176
   Propionyl-CoA + Choloyl-CoA <=> CoA + 3alpha,7alpha,12alpha-Trihydroxy-5beta-24-oxocholestanoyl-CoA  (cytosol)
   Genes: 645463.3.peg.1668

6. Propanoyl-CoA:acetyl-CoA C-acyltransferase (rxn14138_c), EC 2.3.1.176
   Propionyl-CoA + Chenodeoxycholoyl-CoA <=> CoA + 3alpha,7alpha-Dihydroxy-5beta-24-oxocholestanoyl-CoA  (cytosol)
   Genes: 645463.3.peg.1668

Genes: 645463.3.peg.1562, 645463.3.peg.955, 645463.3.peg.956, 645463.3.peg.957, 645463.3.peg.969, 645463.3.peg.118, 645463.3.peg.1223, 645463.3.peg.1947, 645463.3.peg.2238, 645463.3.peg.2242, 645463.3.peg.2446, 645463.3.peg.2784, 645463.3.peg.2808, 645463.3.peg.2831, 645463.3.peg.2833, 645463.3.peg.2835, 645463.3.peg.2837, 645463.3.peg.2840, 645463.3.peg.2841, 645463.3.peg.2842, 645463.3.peg.2845, 645463.3.peg.3237, 645463.3.peg.773, 645463.3.peg.3485, 645463.3.peg.1668